iPfal18 (maureencarey/paradigm): Glycolysis / Gluconeogenesis
Organism: Plasmodium falciparum 3D7
12 reactions and 17 genes.
The model file names no subsystems; reactions are grouped by the subsystem or pathway that their identifiers have in BiGG, VMH, KEGG or MetaCyc, so a group may be only a fragment of its pathway.

1. phosphopyruvate hydratase, EC 4.2.1.11
   D-Glycerate 2-phosphate ⇌ H2O + Phosphoenolpyruvate  (cytosol)
   Genes: ENO [PF3D7_1015900]

2. Pyruvate kinase, EC 2.7.1.40
   ADP C10H12N5O10P2 + H+ + Phosphoenolpyruvate → ATP C10H12N5O13P3 + Pyruvate  (cytosol)
   Genes: PyrK [PF3D7_0626800]

3. L-lactate dehydrogenase, EC 1.1.1.27
   L-Lactate + NAD+ ⇌ H+ + NADH + Pyruvate  (cytosol)
   Genes: LDH [PF3D7_1324900] or PF3D7_1325200

4. hexokinase, EC 2.7.1.1, 2.7.1.2
   ATP C10H12N5O13P3 + D-Glucose → ADP C10H12N5O10P2 + D-Glucose 6-phosphate + H+  (cytosol)
   Genes: HK [PF3D7_0624000]

5. Glucose-6-phosphate isomerase, EC 5.3.1.9
   D-Glucose 6-phosphate ⇌ D-Fructose 6-phosphate  (cytosol)
   Genes: GPI [PF3D7_1436000]

6. 6-phosphofructokinase, EC 2.7.1.11
   ATP C10H12N5O13P3 + D-Fructose 6-phosphate → ADP C10H12N5O10P2 + D-Fructose 1,6-bisphosphate + H+  (cytosol)
   Genes: PFK11 [PF3D7_1128300] or PFK9 [PF3D7_0915400]

7. Fructose-bisphosphate aldolase, EC 4.1.2.13
   D-Fructose 1,6-bisphosphate ⇌ Dihydroxyacetone phosphate + Glyceraldehyde 3-phosphate  (cytosol)
   Genes: FBPA [PF3D7_1444800]

8. Triose-phosphate isomerase, EC 5.3.1.1
   Dihydroxyacetone phosphate ⇌ Glyceraldehyde 3-phosphate  (cytosol)
   Genes: TIM [PF3D7_1439900]

9. glyceraldehyde-3-phosphate dehydrogenase (phosphorylating), EC 1.2.1.12, 1.2.1.59
   Glyceraldehyde 3-phosphate + NAD+ + Phosphate ⇌ 3-Phospho-D-glyceroyl phosphate + H+ + NADH  (cytosol)
   Genes: GAPDH [PF3D7_1462800]

10. Phosphoglycerate kinase, EC 2.7.2.3
   3-Phospho-D-glyceroyl phosphate + ADP C10H12N5O10P2 → 3-Phospho-D-glycerate + ATP C10H12N5O13P3  (cytosol)
   Genes: PGK [PF3D7_0922500] or PF3D7_1308500

11. Phosphoglycerate mutase, EC 5.4.2.1, 5.4.2.11, 5.4.2.12
   D-Glycerate 2-phosphate ⇌ 3-Phospho-D-glycerate  (cytosol)
   Genes: PGM1 [PF3D7_1120100] or PGM2 [PF3D7_0413500] or PF3D7_0310300

12. Acetate-CoA ligase (ADP-forming)
   Acetate + ATP C10H12N5O13P3 + CoA → Acetyl-CoA + ADP C10H12N5O10P2 + Phosphate  (cytosol)
   Genes: PF3D7_1437700